Reactions with no subsystem in Ralstonia pseudosolanacearum GMI1000 (part 2 of 4)
Subsystem of Ralstonia solanacearum GMI1000 SEED model (ModelSEED/ProjectNotebooks), a genome-scale metabolic model of Ralstonia pseudosolanacearum GMI1000. It holds 728 reactions and 437 genes.

- 2 Glyoxalate + H+ -> CO2 + Tartronate semialdehyde in the cytosol. Glyoxylate carboxy-lyase (dimerizing) (EC 4.1.1.47), encoded by peg.3279.
- NADP + Glycerate <-> NADPH + H+ + Tartronate semialdehyde in the cytosol. (R)-Glycerate:NADP+ oxidoreductase (EC 1.1.1.60), encoded by (peg.2429) or (peg.3281).
- Hydroxypyruvate <-> Tartronate semialdehyde in the cytosol. Hydroxypyruvate ketol-isomerase (EC 5.3.1.22), encoded by (peg.20) or (peg.3280).
- Glycerol-3-phosphate + Menaquinone 8 -> Glycerone-phosphate + Menaquinol 8 in the cytosol. glycerol-3-phosphate dehydrogenase (menaquinone-8) (EC 1.1.99.5), encoded by peg.3045.
- S-Dihydroorotate + Menaquinone 8 -> Orotate + Menaquinol 8 in the cytosol. dihydroorotic acid (menaquinone-8) (EC 1.3.3.1), encoded by peg.1619.
- PRPP + Orotate -> PPi + Orotidylic acid in the cytosol. Orotidine-5'-phosphate:pyrophosphate phosphoribosyltransferase (EC 2.4.2.10), encoded by peg.139.
- H+ + Orotidylic acid -> CO2 + UMP in the cytosol. Orotidine-5'-phosphate carboxy-lyase (EC 4.1.1.23), encoded by peg.2773.
- Undecaprenylphosphate + UDP-N-acetylmuramoyl-L-alanyl-D-glutamyl-6-carboxy-L-lysyl-D-alanyl- D-alanine <-> UMP + Undecaprenyl-diphospho-N-acetylmuramoyl-L-alanyl-D-glutamyl-meso-2-6-diaminopimeloyl-D-alanyl-D-alanine in the cytosol. UDPMurAc(oyl-L-Ala-D-gamma-Glu-L-Lys-D-Ala-D-Ala):undecaprenyl- (EC 2.7.8.13), encoded by peg.2847.
- ATP + UMP <-> ADP + UDP in the cytosol. ATP:nucleoside-phosphate phosphotransferase (EC 2.7.4.4), encoded by peg.1406.
- Undecaprenylphosphate + UDPMurAc(oyl-L-Ala-D-gamma-Glu-L-Lys-D-Ala-D-Ala) <-> UMP + MurAc(oyl-L-Ala-D-gamma-Glu-L-Lys-D-Ala-D-Ala)-diphospho- undecaprenol in the cytosol. UDPMurAc(oyl-L-Ala-D-gamma-Glu-L-Lys-D-Ala-D-Ala):undecaprenyl- (EC 2.7.8.13), encoded by peg.2847.
- UDP-N-acetylglucosamine + Undecaprenylphosphate <-> UMP + Undecaprenyl diphospho N-acetyl-glucosamine in the cytosol. UDP-N-acetylglucosamine:undecaprenylphosphate N-acetylglucosamine -1-phosphate transferase (EC 2.7.8.33), encoded by peg.689.
- H+ [extracellular] + UMP [extracellular] <-> H+ [cytosol] + UMP [cytosol]. UMP transport in via proton symport, encoded by BIOLOG GAP FILLING.
- UDP-N-acetylglucosamine + Undecaprenyl-diphospho-N-acetylmuramoyl-L-alanyl-D-glutamyl-meso-2-6-diaminopimeloyl-D-alanyl-D-alanine <-> UDP + Undecaprenyl-diphospho-N-acetylmuramoyl--N-acetylglucosamine-L-ala-D-glu-meso-2-6-diaminopimeloyl-D-ala-D-ala in the cytosol. UDP-N-acetylglucosamine-N-acetylmuramyl-(pentapeptide)pyrophosphoryl-undecaprenol N-acetylglucosamine transferase (EC 2.4.1.227), encoded by INITIAL GAP FILLING.
- ATP + NH3 + Undecaprenyl-diphospho-N-acetylmuramoyl--N-acetylglucosamine-L-ala-D-glu-meso-2-6-diaminopimeloyl-D-ala-D-ala -> ADP + Phosphate + H+ + Undecaprenyl-diphospho-N-acetylmuramoyl-(N-acetylglucosamine)-L-alanyl-D-glutaminyl-meso-2,6-diaminopimeloyl-D-alanyl-D-alanine in the cytosol. Undecaprenyl-diphospho-N-acetylmuramoyl-(N-acetylglucosamine)- (EC 6.3.1.2), encoded by (peg.1258) or (peg.4326).
- NADH + H+ + 2-Demethylmenaquinone 8 -> NAD + 2-Demethylmenaquinol 8 in the cytosol. NADH dehydrogenase (demethylmenaquinone-8 & 0 protons) (EC 1.6.5.3), encoded by peg.2229.
- Glycolate + 2-Demethylmenaquinone 8 -> Glyoxalate + 2-Demethylmenaquinol 8 in the cytosol. Glycolate oxidase, encoded by peg.2666 and peg.2667 and peg.2668.
- S-Adenosyl-L-methionine + 2-Demethylmenaquinone 8 -> S-Adenosyl-homocysteine + H+ + Menaquinone 8 in the cytosol. S-adenosylmethione:2-demethylmenaquinone methyltransferase, encoded by peg.458.
- S-Adenosyl-homocysteine + H+ + 5-Methyltetrahydropteroyltri-L-glutamate <-> S-Adenosyl-L-methionine + Tetrahydropteroyltri-L-glutamate in the cytosol. Methyltransferase (EC 2.1.1.-), encoded by peg.4116.
- S-Adenosyl-L-methionine + S + Dethiobiotin -> L-Methionine + H+ + BIOT + 5'-Deoxyadenosine in the cytosol. Biotin synthase (EC 2.8.1.6), encoded by peg.266.
- H2O + H+ + met-L-ala-L <-> L-Alanine + L-Methionine in the cytosol. aminopeptidase, encoded by (peg.1378) or (peg.1403) or (peg.2125) or (peg.2415).
- H2O + ala-L-Thr-L <-> L-Alanine + L-Threonine in the cytosol. aminopeptidase (EC 3.4.11.2), encoded by (peg.1378) or (peg.1403) or (peg.2125) or (peg.2415).
- 0.4928 L-Glutamate + 0.7723 Glycine + 0.5051 L-Alanine + 0.6114 L-Lysine + 0.2801 L-Aspartate + 0.3653 L-Arginine + 0.4928 L-Glutamine + 0.4091 L-Serine + 0.2145 L-Methionine + 0.1028 L-Tryptophan + 0.3329 L-Phenylalanine + 0.2097 L-Tyrosine + 0.1073 L-Cysteine + 0.6555 L-Leucine + 0.1546 L-Histidine + 0.3041 L-Proline + 0.2801 L-Asparagine + 0.5807 L-Valine + 0.3526 L-Threonine + 0.5107 L-Isoleucine <-> Protein in the cytosol. Protein synthesis (B. subtilis), encoded by peg.1 and peg.1028 and peg.1048 and peg.1143 and peg.1167 and peg.1170 and peg.1179 and peg.1182 and peg.1216 and peg.1307 and peg.1309 and peg.1310 and peg.1404 and peg.1577 and peg.1579 and peg.1580 and peg.1581 and peg.1582 and peg.2069 and peg.2236 and peg.2337 and peg.2381 and peg.2445 and peg.2446 and peg.2458 and peg.2556 and peg.2744 and peg.2816 and peg.2821 and peg.2822 and peg.287 and peg.2992 and peg.2994 and peg.2995 and peg.2996 and peg.2997 and peg.3000 and peg.3001 and peg.3002 and peg.3003 and peg.3004 and peg.3005 and peg.3006 and peg.3007 and peg.3008 and peg.3009 and peg.3010 and peg.3011 and peg.3012 and peg.3013 and peg.3014 and peg.3015 and peg.3016 and peg.3017 and peg.3018 and peg.3019 and peg.3020 and peg.3023 and peg.3024 and peg.3035 and peg.3036 and peg.3037 and peg.466 and peg.490 and peg.491 and peg.496 and peg.524 and peg.526 and peg.54 and peg.57 and peg.58 and peg.72 and peg.797 and peg.8 and peg.933 and peg.936.
- H2O + Ala-His <-> L-Alanine + L-Histidine in the cytosol. aminopeptidase (EC 3.4.11.2), encoded by (peg.1378) or (peg.1403) or (peg.2125) or (peg.2415).
- H2O + Ala-Gln <-> L-Alanine + L-Glutamine in the cytosol. aminopeptidase (EC 3.4.11.2), encoded by (peg.1378) or (peg.1403) or (peg.2125) or (peg.2415).
- H2O + ala-L-glu-L <-> L-Glutamate + L-Alanine in the cytosol. aminopeptidase, encoded by (peg.1378) or (peg.1403) or (peg.2125) or (peg.2415).
- L-Glutamate [extracellular] + Na+ [extracellular] <-> L-Glutamate [cytosol] + Na+ [cytosol]. GLUt4i, encoded by peg.3169.
- H2O + gly-glu-L <-> L-Glutamate + Glycine in the cytosol. aminopeptidase, encoded by (peg.1378) or (peg.1403) or (peg.2125) or (peg.2415).
- 2-Oxoglutarate + GABA <-> L-Glutamate + 4-Oxobutanoate in the cytosol. 4-Aminobutanoate:2-oxoglutarate aminotransferase (EC 2.6.1.19), encoded by peg.29.
- H2O + GSH <-> L-Glutamate + Cys-Gly in the cytosol. glutathione hydralase (periplasmic) (EC 2.3.2.2), encoded by (peg.2501) or (peg.2921) or (peg.3714).
- L-Glutamate + L-3-Cyanoalanine <-> H2O + gamma-Glutamyl-beta-cyanoalanine in the cytosol. (5-Glutamyl)-peptide:amino-acid 5-glutamyltransferase (EC 2.3.2.2), encoded by (peg.2501) or (peg.2921) or (peg.3714).
- L-Glutamate + H+ + L-3-Cyanoalanine -> H2O + CO2 + gamma-Glutamyl-3-aminopropiononitrile in the cytosol. (5-Glutamyl)-peptide:amino-acid 5-glutamyltransferase (EC 2.3.2.2), encoded by (peg.2501) or (peg.2921) or (peg.3714).
- 2-Oxoglutarate + 4-Hydroxy-L-glutamate <-> L-Glutamate + 4-Hydroxy-2-oxoglutarate in the cytosol. 4-Hydroxy-L-glutamate:2-oxoglutarate aminotransferase (EC 2.6.1.23), encoded by (peg.1326) or (peg.229).
- ATP + L-Glutamate + 10-Formyltetrahydrofolate -> ADP + Phosphate + H+ + 10-Formyl-THF-L-glutamate in the cytosol. 10-Formyltetrahydrofolate:L-glutamate ligase (ADP-forming) (EC 6.3.2.12), encoded by peg.1979.
- H2O + Cys-Gly <-> Glycine + L-Cysteine in the cytosol. membrane alanyl aminopeptidase (EC 3.4.11.2), encoded by (peg.1378) or (peg.1403) or (peg.2125) or (peg.2415).
- H2O + Gly-Phe <-> Glycine + L-Phenylalanine in the cytosol. Gly-Phe aminopeptidase (EC 3.4.11.2), encoded by (peg.1378) or (peg.1403) or (peg.2125) or (peg.2415).
- H2O + gly-asp-L <-> Glycine + L-Aspartate in the cytosol. aminopeptidase (EC 3.4.11.2), encoded by (peg.1378) or (peg.1403) or (peg.2125) or (peg.2415).
- H2O + Gly-Cys <-> Glycine + L-Cysteine in the cytosol. Gly-Cys aminopeptidase (EC 3.4.11.2), encoded by (peg.1378) or (peg.1403) or (peg.2125) or (peg.2415).
- H2O + gly-asn-L <-> Glycine + L-Asparagine in the cytosol. aminopeptidase (EC 3.4.11.2), encoded by (peg.1378) or (peg.1403) or (peg.2125) or (peg.2415).
- H2O + Gly-Tyr <-> Glycine + L-Tyrosine in the cytosol. Gly-Try aminopeptidase (EC 3.4.11.2), encoded by (peg.1378) or (peg.1403) or (peg.2125) or (peg.2415).
- H2O + NAD + Aminoacetaldehyde <-> NADH + Glycine + 2 H+ in the cytosol. aldehyde dehydrogenase (aminoacetaldehyde, NAD), encoded by (peg.2110) or (peg.2350) or (peg.3128).
- H2O + Gly-Leu <-> Glycine + L-Leucine in the cytosol. Gly-Leu aminopeptidase (EC 3.4.11.2), encoded by (peg.1378) or (peg.1403) or (peg.2125) or (peg.2415).
- H2O + Gly-Met <-> Glycine + L-Methionine in the cytosol. aminopeptidase (EC 3.4.11.2), encoded by (peg.1378) or (peg.1403) or (peg.2125) or (peg.2415).
- H2O + L-alanylglycine <-> Glycine + L-Alanine in the cytosol. aminopeptidase (EC 3.4.13.18), encoded by (peg.1378) or (peg.1403) or (peg.2125) or (peg.2415).
- H2O + Gly-Gln <-> Glycine + L-Glutamine in the cytosol. aminopeptidase (EC 3.4.13.18), encoded by (peg.1378) or (peg.1403) or (peg.2125) or (peg.2415).
- H2O + O2 + Glycine -> NH3 + H2O2 + Glyoxalate in the cytosol. Aminoacetic acid:oxygen oxidoreductase (deaminating) (EC 1.4.3.3), encoded by peg.112.
- Glycine [extracellular] + H+ [extracellular] <-> Glycine [cytosol] + H+ [cytosol]. glycine transport in/out via proton symport (EC 2.A.3.1.-), encoded by BIOLOG GAP FILLING.
- H2O + 2 ATP + L-Glutamine + H2CO3 -> 2 ADP + Phosphate + L-Glutamate + H+ + Carbamoylphosphate in the cytosol. Carbon-dioxide:L-glutamine amido-ligase (ADP-forming, (EC 6.3.5.5), encoded by peg.1519 and peg.1521.
- L-Aspartate + Carbamoylphosphate -> Phosphate + 2 H+ + N-Carbamoyl-L-aspartate in the cytosol. Carbamoyl-phosphate:L-aspartate carbamoyltransferase (EC 2.1.3.2), encoded by peg.678.
- H2O + S-Dihydroorotate <-> H+ + N-Carbamoyl-L-aspartate in the cytosol. (S)-Dihydroorotate amidohydrolase (EC 3.5.2.3), encoded by (peg.487) or (peg.679).
- L-Glutamine [extracellular] + H+ [extracellular] <-> L-Glutamine [cytosol] + H+ [cytosol]. L-glutamine reversible transport via proton symport, encoded by BIOLOG GAP FILLING.
- ATP + L-Alanine + UDP-MurNAc -> ADP + Phosphate + H+ + UDP-N-acetylmuramoyl-L-alanine in the cytosol. UDP-N-acetylmuramate:L-alanine ligase (ADP-forming) (EC 6.3.2.8), encoded by peg.2843.
- ATP + D-Glutamate + UDP-N-acetylmuramoyl-L-alanine -> ADP + Phosphate + H+ + UDP-N-acetylmuramoyl-L-alanyl-D-glutamate in the cytosol. UDP-N-acetylmuramoyl-L-alanine:D-glutamate ligase(ADP-forming) (EC 6.3.2.9), encoded by peg.2846.
- H2O + Ala-Leu <-> L-Alanine + L-Leucine in the cytosol. aminopeptidase (EC 3.4.11.2), encoded by (peg.1378) or (peg.1403) or (peg.2125) or (peg.2415).
- H2O + ala-L-asp-L <-> L-Alanine + L-Aspartate in the cytosol. aminopeptidase (EC 3.4.11.2), encoded by (peg.1378) or (peg.1403) or (peg.2125) or (peg.2415).
- L-Alanine [extracellular] + H+ [extracellular] <-> L-Alanine [cytosol] + H+ [cytosol]. L-alanine transport in via proton symport, encoded by BIOLOG GAP FILLING.
- H2O + O2 + L-Aspartate -> NH3 + H2O2 + Oxaloacetate in the cytosol. L-Aspartic acid:oxygen oxidoreductase (deaminating) (EC 1.4.3.2), encoded by (peg.2447) or (peg.4701).
- ATP + NH3 + L-Aspartate -> PPi + AMP + L-Asparagine in the cytosol. L-Aspartate:ammonia ligase (AMP-forming) (EC 6.3.1.1), encoded by GAP FILLING.
- H+ [extracellular] + L-Asparagine [extracellular] <-> H+ [cytosol] + L-Asparagine [cytosol]. L-asparagine transport in via proton symport, encoded by BIOLOG GAP FILLING.
- H2O + L-Methionine + trdox <-> L-Methionine S-oxide + trdrd in the cytosol. L-methionine:oxidized-thioredoxin S-oxidoreductase (EC 1.8.4.13), encoded by peg.764.
- GTP + trdrd -> H2O + dGTP + trdox in the cytosol. Ribonucleotide reductase: GTP (EC 1.17.4.2), encoded by peg.4403.
- 0.884 dATP + 0.6692 dGTP + 0.6684 dCTP + 0.8807 TTP <-> 3.1023 PPi + DNA in the cytosol. DNA synthesis, encoded by (peg.1191 and peg.1285 and peg.1398 and peg.1785 and peg.2205 and peg.2216 and peg.2235 and peg.2386 and peg.2625 and peg.2742 and peg.3300 and peg.422 and peg.5127 and peg.901 and peg.976 and peg.978) or (peg.1191 and peg.1285 and peg.1398 and peg.1785 and peg.2205 and peg.2216 and peg.2235 and peg.2386 and peg.2742 and peg.3300 and peg.3438 and peg.3439 and peg.3440 and peg.422 and peg.5127 and peg.901 and peg.976 and peg.978).
- ATP + dGDP <-> ADP + dGTP in the cytosol. ATP:nucleoside-diphosphate phosphatransferase (EC 2.7.4.6), encoded by peg.1211.
- H2S2O3 + O-Acetyl-L-serine + trdrd <-> Acetate + Sulfite + L-Cysteine + trdox in the cytosol. cysteine synthase (Thiosulfate) (EC 4.2.99.8), encoded by GAP FILLING.
- H2O + L-Cysteine -> NH3 + Pyruvate + H2S in the cytosol. L-Cysteine L-homocysteine-lyase (deaminating) (EC 4.4.1.1), encoded by peg.1639.
- D-Glucose [extracellular] + Phosphoenolpyruvate [cytosol] <-> Pyruvate [cytosol] + D-glucose-6-phosphate [cytosol]. Glucose-phosphotransferase (PTS) system (EC 2.7.1.69), encoded by peg.4720.
- Phosphoenolpyruvate [cytosol] + D-Fructose [extracellular] <-> Pyruvate [cytosol] + D-fructose-1-phosphate [cytosol]. D-fructose transport via PEP:Pyr PTS (EC 2.7.1.69), encoded by peg.2863.
- H2O + FAD + D-Alanine <-> NH3 + Pyruvate + FADH2 in the cytosol. D-Amino acid dehydrogenase (EC 1.4.99.1), encoded by (peg.507) or (peg.926).
- Phosphoenolpyruvate [cytosol] + Sucrose [extracellular] <-> Pyruvate [cytosol] + 6-Phosphosucrose [cytosol]. sucrose transport via PEP:Pyr PTS, encoded by peg.4723.
- Phosphoenolpyruvate [cytosol] + Maltose [extracellular] <-> Pyruvate [cytosol] + maltose-6-phosphate [cytosol]. maltose transport via PEP:Pyr PTS, encoded by peg.4721.
- Pyruvate [extracellular] + H+ [extracellular] <-> Pyruvate [cytosol] + H+ [cytosol]. Pyruvate transport via proton symport, encoded by BIOLOG GAP FILLING.
- D-glucose-6-phosphate <-> beta-D-Glucose 6-phosphate in the cytosol. alpha-D-Glucose 6-phosphate ketol-isomerase (EC 5.1.3.15), encoded by peg.1719.
- Glucose-1-phosphate <-> D-glucose-6-phosphate in the cytosol. alpha-D-Glucose 1-phosphate 1,6-phosphomutase (EC 5.4.2.2), encoded by GAP FILLING.
- H+ [extracellular] + D-glucose-6-phosphate [extracellular] <-> H+ [cytosol] + D-glucose-6-phosphate [cytosol]. D-Glucose 6-phosphate transport via proton symport, encoded by BIOLOG GAP FILLING.
- ATP + L-Tyrosine + L-Cysteine + 1-deoxy-D-xylulose5-phosphate -> H2O + CO2 + PPi + AMP + L-Alanine + 4-Methyl-5--2-phosphoethyl-thiazole + 4-Hydroxy-benzylalcohol in the cytosol. thiazole phosphate synthesis, encoded by (peg.1019 and peg.109 and peg.111) or (peg.109 and peg.111 and peg.3613).
- 4-Hydroxy-benzylalcohol [extracellular] <-> 4-Hydroxy-benzylalcohol [cytosol]. transport of 4-hydroxybenzyl alcohol [extraorganism-cytosol](passive), encoded by GAP FILLING.
- H+ [extracellular] + L-Cysteine [extracellular] <-> H+ [cytosol] + L-Cysteine [cytosol]. L-cysteine reversible transport via proton symport, encoded by BIOLOG GAP FILLING.
- CDP + trdrd -> H2O + dCDP + trdox in the cytosol. 2'-Deoxycytidine diphosphate:oxidized-thioredoxin 2'-oxidoreductase (EC 1.17.4.1), encoded by peg.2804 and peg.2805.
- ATP + trdrd -> H2O + dATP + trdox in the cytosol. Ribonucleotide reductase: ATP (EC 1.17.4.2), encoded by peg.4403.
- dATP + GMP <-> GDP + dADP in the cytosol. guanylate kinase (GMP:dATP) (EC 2.7.4.8), encoded by peg.2155.
- ATP + dADP <-> ADP + dATP in the cytosol. ATP:nucleoside-diphosphate phosphatransferase (EC 2.7.4.6), encoded by peg.1211.
- CTP + trdrd -> H2O + dCTP + trdox in the cytosol. Ribonucleotide reductase: CTP (EC 1.17.4.2), encoded by peg.4403.
- GDP + trdrd -> H2O + dGDP + trdox in the cytosol. Ribonucleotide reductase: GDP (EC 1.17.4.1), encoded by peg.2804 and peg.2805.
- ADP + trdrd -> H2O + dADP + trdox in the cytosol. Ribonucleotide reductase: ADP (EC 1.17.4.1), encoded by peg.2804 and peg.2805.
- UDP + trdrd -> H2O + dUDP + trdox in the cytosol. 2'-Deoxyuridine 5'-diphosphate:oxidized-thioredoxin (EC 1.17.4.1), encoded by peg.2804 and peg.2805.
- ATP + dUMP <-> ADP + dUDP in the cytosol. ATP:dTMP phosphotransferase (EC 2.7.4.4), encoded by peg.1406.
- UTP + trdrd -> H2O + dUTP + trdox in the cytosol. Ribonucleotide reductase: UTP (EC 1.17.4.2), encoded by peg.4403.
- H2O2 + trdrd -> 2 H2O + trdox in the cytosol. hydrogen peroxide reductase (thioredoxin) (EC 1.11.1.-), encoded by (peg.1188) or (peg.778).
- H+ [extracellular] + L-Tyrosine [extracellular] <-> H+ [cytosol] + L-Tyrosine [cytosol]. TYRt6 (EC 2.A.3.1.-), encoded by BIOLOG GAP FILLING.
- L-Phenylalanine [extracellular] + H+ [extracellular] <-> L-Phenylalanine [cytosol] + H+ [cytosol]. PHEt6 (EC 2.A.3.1.-), encoded by BIOLOG GAP FILLING.
- H+ [extracellular] + Cys-Gly [extracellular] <-> H+ [cytosol] + Cys-Gly [cytosol]. Cys-Gly transport in via symport, encoded by BIOLOG GAP FILLING.
- H+ [extracellular] + L-Threonine [extracellular] <-> H+ [cytosol] + L-Threonine [cytosol]. THRt2, encoded by BIOLOG GAP FILLING.
- S-Adenosyl-L-methionine + 2-Octaprenyl-3-methyl-5-hydroxy-6-methoxy-1,4-benzoquinone <-> S-Adenosyl-homocysteine + Ubiquinone-8 in the cytosol. 3-demethylubiquinone-9 3-o-methyltransferase (EC 2.1.1.64), encoded by peg.898.
- Glycerol-3-phosphate + CDP-1,2-dioctadec-11-enoylglycerol <-> CMP + Phosphatidylglycerophosphate dioctadec-11-enoyl in the cytosol. Phosphatidylglycerol synthase (n-C18:1) (EC 2.7.8.5), encoded by peg.1072.
- H2O + Phosphatidylglycerophosphate dioctadec-11-enoyl -> Phosphate + H+ + Phosphatidylglycerol dioctadec-11-enoyl in the cytosol. phosphatidylglycerol phosphate phosphatase (n-C18:1) (EC 3.1.3.27), encoded by peg.2769.
- H2O + 2-dodecanoyl-sn-glycerol 3-phosphate <-> H+ + Glycerol-3-phosphate + ddca in the cytosol. Lysophospholipase L2 (2-acylglycerophosphotidate, n-C12:0) (EC 3.1.1.5), encoded by peg.3344.
- Glycerol-3-phosphate + Hexadecenoyl-ACP -> ACP + 1-hexadec-9-enoyl-sn-glycerol 3-phosphate in the cytosol. glycerol-3-phosphate acyltransferase (C16:1) (EC 2.3.1.15), encoded by peg.1049 and peg.2546.
- Hexadecenoyl-ACP + 1-hexadec-9-enoyl-sn-glycerol 3-phosphate -> ACP + 1,2-dihexadec-9-enoyl-sn-glycerol 3-phosphate in the cytosol. 1-hexadec-7-enoyl-sn-glycerol 3-phosphate O-acyltransferase (n-C16:1) (EC 2.3.1.51), encoded by peg.680.
- ATP + 1,2-Diacyl-sn-glycerol dihexadec-9-enoyl <-> ADP + 1,2-dihexadec-9-enoyl-sn-glycerol 3-phosphate in the cytosol. diacylglycerol kinase (n-C16:1) (EC 2.7.1.107), encoded by peg.2085.
- CTP + 1,2-dihexadec-9-enoyl-sn-glycerol 3-phosphate <-> PPi + CDP-1,2-dihexadec-9-enoylglycerol in the cytosol. CDP-diacylglycerol synthetase (n-C16:1) (EC 2.7.7.41), encoded by peg.1409.
- L-Serine + CDP-1,2-dihexadec-9-enoylglycerol -> CMP + H+ + phosphatidylserine dihexadec-9-enoyl in the cytosol. Phosphatidylserine syntase (n-C16:1) (EC 2.7.8.8), encoded by peg.2073.
- 2 H+ + phosphatidylserine dihexadec-9-enoyl <-> CO2 + phosphatidylethanolamine dihexadec-9enoyl in the cytosol. Phosphatidylserine decarboxylase (n-C16:1) (EC 4.1.1.65), encoded by peg.2074.
- H2O + 2-hexadec-9-enoyl-sn-glycerol 3-phosphate <-> H+ + Glycerol-3-phosphate + hexadecenoate in the cytosol. Lysophospholipase L2 (2-acylglycerophosphotidate, n-C16:1) (EC 3.1.1.5), encoded by peg.3344.
- H2O + 1-octadec-11-enoyl-sn-glycerol 3-phosphate <-> H+ + Glycerol-3-phosphate + octadecenoate in the cytosol. Lysophospholipase L1 (2-acylglycerophosphotidate, n-C18:1) (periplasm) (EC 3.1.1.5), encoded by peg.3344.
- Glycerol-3-phosphate + Octadecenoyl-ACP -> ACP + 1-octadec-11-enoyl-sn-glycerol 3-phosphate in the cytosol. glycerol-3-phosphate acyltransferase (C18:1) (EC 2.3.1.15), encoded by peg.1049 and peg.2546.
- Octadecenoyl-ACP + 1-octadec-11-enoyl-sn-glycerol 3-phosphate -> ACP + 1,2-dioctadec-11-enoyl-sn-glycerol 3-phosphate in the cytosol. 1-octadec-7-enoyl-sn-glycerol 3-phosphate O-acyltransferase (n-C18:1) (EC 2.3.1.51), encoded by peg.680.
- CTP + 1,2-dioctadec-11-enoyl-sn-glycerol 3-phosphate <-> PPi + CDP-1,2-dioctadec-11-enoylglycerol in the cytosol. CDP-diacylglycerol synthetase (n-C18:1) (EC 2.7.7.41), encoded by peg.1409.
- L-Serine + CDP-1,2-dioctadec-11-enoylglycerol -> CMP + H+ + phosphatidylserine dioctadec-11-enoyl in the cytosol. Phosphatidylserine syntase (n-C18:1) (EC 2.7.8.8), encoded by peg.2073.
- 2 H+ + phosphatidylserine dioctadec-11-enoyl <-> CO2 + phosphatidylethanolamine dioctadec-11-enoyl in the cytosol. Phosphatidylserine decarboxylase (n-C18:1) (EC 4.1.1.65), encoded by peg.2074.
- ATP + 1,2-Diacyl-sn-glycerol dioctadec-11-enoyl <-> ADP + 1,2-dioctadec-11-enoyl-sn-glycerol 3-phosphate in the cytosol. diacylglycerol kinase (n-C18:1) (EC 2.7.1.107), encoded by peg.2085.
- H2O + 1-Acyl-sn-glycero-3-phosphoglycerol octadec-11-enoyl <-> H+ + Glycerophosphoglycerol + octadecenoate in the cytosol. Lysophospholipase L1 (2-acylglycerophosphoglycerol, n-C18:1) (periplasm) (EC 3.1.1.5), encoded by peg.3344.
- H2O + 1-Acyl-sn-glycero-3-phosphoglycerol hexadec-9-enoyl <-> H+ + Glycerophosphoglycerol + hexadecenoate in the cytosol. Lysophospholipase L1 (2-acylglycerophosphoglycerol, n-C16:1) (periplasm) (EC 3.1.1.5), encoded by peg.3344.
- H2O + 2-Acyl-sn-glycero-3-phosphoglycerol dodecanoyl <-> H+ + ddca + Glycerophosphoglycerol in the cytosol. Lysophospholipase L2 (2-acylglycerophosphoglycerol, n-C12:0) (EC 3.1.1.5), encoded by peg.3344.
- H2O + 2-Acyl-sn-glycero-3-phosphoethanolamine dodecanoyl <-> H+ + Glycerophosphoethanolamine + ddca in the cytosol. Lysophospholipase L2 (2-acylglycerophosphoethanolamine, n-C12:0) (EC 3.1.1.5), encoded by peg.3344.
- H2O + 2-Acyl-sn-glycero-3-phosphoethanolamine (n-C16:0) <-> H+ + Palmitate + Glycerophosphoethanolamine in the cytosol. Lysophospholipase L2 (2-acylglycerophosphoethanolamine, n-C16:0) (EC 3.1.1.5), encoded by peg.3344.
- H2O + 2-Acyl-sn-glycero-3-phosphoglycerol hexadecanoyl <-> H+ + Palmitate + Glycerophosphoglycerol in the cytosol. Lysophospholipase L2 (2-acylglycerophosphoglycerol, n-C16:0) (EC 3.1.1.5), encoded by peg.3344.
- H2O + 2-Acyl-sn-glycero-3-phosphoglycerol hexadec-9-enoyl <-> H+ + Glycerophosphoglycerol + hexadecenoate in the cytosol. Lysophospholipase L2 (2-acylglycerophosphoglycerol, n-C16:1) (EC 3.1.1.5), encoded by peg.3344.
- H2O + 2-Acyl-sn-glycero-3-phosphoglycerol tetradec-7-enoyl <-> H+ + Glycerophosphoglycerol + tetradecenoate in the cytosol. Lysophospholipase L2 (2-acylglycerophosphoglycerol, n-C14:1) (EC 3.1.1.5), encoded by peg.3344.
- H2O + 1-Acyl-sn-glycero-3-phosphoglycerol tetradec-7-enoyl <-> H+ + Glycerophosphoglycerol + tetradecenoate in the cytosol. Lysophospholipase L1 (2-acylglycerophosphoglycerol, n-C14:1) (periplasm) (EC 3.1.1.5), encoded by peg.3344.
- H2O + 1-Acyl-sn-glycero-3-phosphoglycerol tetradecanoyl <-> H+ + Glycerophosphoglycerol + Myristic acid in the cytosol. Lysophospholipase L1 (2-acylglycerophosphoglycerol, n-C14:0) (periplasm) (EC 3.1.1.5), encoded by peg.3344.
- H2O + 1-Acyl-sn-glycero-3-phosphoglycerol octadecanoyl <-> H+ + Glycerophosphoglycerol + ocdca_C18H35O2 in the cytosol. Lysophospholipase L1 (2-acylglycerophosphoglycerol, n-C18:0) (periplasm) (EC 3.1.1.5), encoded by peg.3344.
- H2O + 1-Acyl-sn-glycero-3-phosphoglycerol octadecanoyl <-> H+ + ocdca + Glycerophosphoglycerol in the cytosol. Lysophospholipase L1 (2-acylglycerophosphoglycerol, n-C18:0) (periplasm) (EC 3.1.1.5), encoded by peg.3344.
- ATP + CoA + H+ + ocdca -> PPi + AMP + strcoa in the cytosol. fatty-acid--CoA ligase (octadecanoate) (EC 6.2.1.3), encoded by (peg.2857) or (peg.4227) or (peg.442).
- H2O + 2-Acyl-sn-glycero-3-phosphoethanolamine (n-C18:0) <-> H+ + Glycerophosphoethanolamine + ocdca in the cytosol. Lysophospholipase L2 (2-acylglycerophosphoethanolamine, n-C18:0) (EC 3.1.1.5), encoded by peg.3344.
- H2O + 1-Acyl-sn-glycero-3-phosphoethanolamine tetradecanoyl <-> H+ + Glycerophosphoethanolamine + Myristic acid in the cytosol. Lysophospholipase L1 (2-acylglycerophosphoethanolamine, n-C14:0) (periplasm) (EC 3.1.1.5), encoded by peg.3344.
- H2O + 2-Acyl-sn-glycero-3-phosphoethanolamine tetradecanoyl <-> H+ + Glycerophosphoethanolamine + Myristic acid in the cytosol. Lysophospholipase L2 (2-acylglycerophosphoethanolamine, n-C14:0) (EC 3.1.1.5), encoded by peg.3344.
- ATP + CoA + H+ + Myristic acid -> PPi + AMP + Myristoyl-CoA in the cytosol. fatty-acid--CoA ligase (tetradecanoate) (EC 6.2.1.3), encoded by (peg.2857) or (peg.4227) or (peg.442).
- H2O + 2-Acyl-sn-glycero-3-phosphoglycerol tetradecanoyl <-> H+ + Glycerophosphoglycerol + Myristic acid in the cytosol. Lysophospholipase L2 (2-acylglycerophosphoglycerol, n-C14:0) (EC 3.1.1.5), encoded by peg.3344.
- H2O + 2-Acyl-sn-glycero-3-phosphoglycerol octadecanoyl <-> H+ + ocdca + Glycerophosphoglycerol in the cytosol. Lysophospholipase L2 (2-acylglycerophosphoglycerol, n-C18:0) (EC 3.1.1.5), encoded by peg.3344.
- ATP + CoA + H+ + hexadecenoate -> PPi + AMP + Hexadecenoyl-CoA in the cytosol. fatty-acid--CoA ligase (hexadecenoate), peroxisomal (EC 6.2.1.3), encoded by (peg.2857) or (peg.4227) or (peg.442).
- ATP + CoA + H+ + octadecenoate -> PPi + AMP + Octadecenoyl-CoA in the cytosol. fatty-acid--CoA ligase (octadecenoate) (EC 6.2.1.3), encoded by (peg.2857) or (peg.4227) or (peg.442).
- NADPH + H+ + 4-methyl-3-oxo-hexanoyl-ACP <-> NADP + 4-methyl-3-hydroxy-hexanoyl-ACP in the cytosol. 4-methyl-3-oxo-hexanoyl-ACP:NADP+ oxidoreductase (EC 1.1.1.0), encoded by (peg.1052) or (peg.2186) or (peg.536).
- 4-methyl-3-hydroxy-hexanoyl-ACP <-> H2O + 4-methyl-trans-hex-2-enoyl-ACP in the cytosol. 4-methyl-3-hydroxy-hexanoyl-ACP hydro-lyase (EC 4.2.1.0), encoded by peg.1415.
- NADPH + H+ + 4-methyl-trans-hex-2-enoyl-ACP -> NADP + 4-methyl-hexanoyl-ACP in the cytosol. 4-methyl-trans-hex-2-enoyl-ACP:NADP+ oxidoreductase (A-specific) (EC 1.3.1.0), encoded by peg.3745.
- H+ + Malonyl-acyl-carrierprotein- + 4-methyl-hexanoyl-ACP -> CO2 + ACP + 6-methyl-3-oxo-octanoyl-ACP in the cytosol. 4-methyl-hexanoyl-ACP:malonyl-[acyl-carrier-protein] C-acyltransferase (decarboxylating) (EC 2.3.1.0), encoded by peg.1050 and peg.1054.
- NADPH + H+ + 6-methyl-3-oxo-octanoyl-ACP <-> NADP + 6-methyl-3-hydroxy-octanoyl-ACP in the cytosol. 6-methyl-3-oxo-octanoyl-ACP:NADP+ oxidoreductase (EC 1.1.1.0), encoded by (peg.1052) or (peg.2186) or (peg.536).
- 6-methyl-3-hydroxy-octanoyl-ACP <-> H2O + 6-methyl-trans-oct-2-enoyl-ACP in the cytosol. 6-methyl-3-hydroxy-octanoyl-ACP hydro-lyase (EC 4.2.1.0), encoded by peg.1415.
- NADH + H+ + 6-methyl-trans-oct-2-enoyl-ACP -> NAD + 6-methyl-octanoyl-ACP in the cytosol. 6-methyl-trans-oct-2-enoyl-ACP:NAD+ oxidoreductase (A-specific) (EC 1.3.1.0), encoded by peg.1172.
- H+ + Malonyl-acyl-carrierprotein- + 6-methyl-octanoyl-ACP -> CO2 + ACP + 8-methyl-3-oxo-decanoyl-ACP in the cytosol. 6-methyl-octanoyl-ACP:malonyl-[acyl-carrier-protein] C-acyltransferase (decarboxylating) (EC 2.3.1.0), encoded by peg.1050 and peg.1054.
- NADPH + H+ + 8-methyl-3-oxo-decanoyl-ACP <-> NADP + 8-methyl-3-hydroxy-decanoyl-ACP in the cytosol. 8-methyl-3-oxo-decanoyl-ACP:NADP+ oxidoreductase (EC 1.1.1.0), encoded by (peg.1052) or (peg.2186) or (peg.536).
- 8-methyl-3-hydroxy-decanoyl-ACP <-> H2O + 8-methyl-trans-dec-2-enoyl-ACP in the cytosol. 8-methyl-3-hydroxy-decanoyl-ACP hydro-lyase (EC 4.2.1.0), encoded by peg.1415.
- NADPH + H+ + 8-methyl-trans-dec-2-enoyl-ACP -> NADP + 8-methyl-decanoyl-ACP in the cytosol. 8-methyl-trans-dec-2-enoyl-ACP:NADP+ oxidoreductase (A-specific) (EC 1.3.1.0), encoded by peg.3745.
- H+ + Malonyl-acyl-carrierprotein- + 8-methyl-decanoyl-ACP -> CO2 + ACP + 10-methyl-3-oxo-dodecanoyl-ACP in the cytosol. 8-methyl-decanoyl-ACP:malonyl-[acyl-carrier-protein] C-acyltransferase (decarboxylating) (EC 2.3.1.0), encoded by peg.1050 and peg.1054.
- NADPH + H+ + 10-methyl-3-oxo-dodecanoyl-ACP <-> NADP + 10-methyl-3-hydroxy-dodecanoyl-ACP in the cytosol. 10-methyl-3-oxo-dodecanoyl-ACP:NADP+ oxidoreductase (EC 1.1.1.0), encoded by (peg.1052) or (peg.2186) or (peg.536).
- 10-methyl-3-hydroxy-dodecanoyl-ACP <-> H2O + 10-methyl-trans-dodec-2-enoyl-ACP in the cytosol. 10-methyl-3-hydroxy-dodecanoyl-ACP hydro-lyase (EC 4.2.1.0), encoded by peg.1415.
- NADPH + H+ + 10-methyl-trans-dodec-2-enoyl-ACP -> NADP + 10-methyl-dodecanoyl-ACP in the cytosol. 10-methyl-trans-dodec-2-enoyl-ACP:NADP+ oxidoreductase (A-specific) (EC 1.3.1.0), encoded by peg.3745.
- H+ + Malonyl-acyl-carrierprotein- + 10-methyl-dodecanoyl-ACP -> CO2 + ACP + 12-methyl-3-oxo-tetra-decanoyl-ACP in the cytosol. 10-methyl-dodecanoyl-ACP:malonyl-[acyl-carrier-protein] C-acyltransferase (decarboxylating) (EC 2.3.1.0), encoded by peg.1050 and peg.1054.
- NADPH + H+ + 12-methyl-3-oxo-tetra-decanoyl-ACP <-> NADP + 12-methyl-3-hydroxy-tetra-decanoyl-ACP in the cytosol. 12-methyl-3-oxo-tetra-decanoyl-ACP:NADP+ oxidoreductase (EC 1.1.1.0), encoded by (peg.1052) or (peg.2186) or (peg.536).
- 12-methyl-3-hydroxy-tetra-decanoyl-ACP <-> H2O + 12-methyl-trans-tetra-dec-2-enoyl-ACP in the cytosol. 12-methyl-3-hydroxy-tetra-decanoyl-ACP hydro-lyase (EC 4.2.1.0), encoded by peg.1415.
- NADPH + H+ + 12-methyl-trans-tetra-dec-2-enoyl-ACP -> NADP + 12-methyl-tetra-decanoyl-ACP in the cytosol. 12-methyl-trans-tetra-dec-2-enoyl-ACP:NADP+ oxidoreductase (A-specific) (EC 1.3.1.0), encoded by peg.3745.
- H+ + Malonyl-acyl-carrierprotein- + 12-methyl-tetra-decanoyl-ACP -> CO2 + ACP + 14-methyl-3-oxo-hexa-decanoyl-ACP in the cytosol. 12-methyl-tetra-decanoyl-ACP:malonyl-[acyl-carrier-protein] C-acyltransferase (decarboxylating) (EC 2.3.1.0), encoded by peg.1050 and peg.1054.
- NADPH + H+ + 14-methyl-3-oxo-hexa-decanoyl-ACP <-> NADP + 14-methyl-3-hydroxy-hexa-decanoyl-ACP in the cytosol. 14-methyl-3-oxo-hexa-decanoyl-ACP:NADP+ oxidoreductase (EC 1.1.1.0), encoded by (peg.1052) or (peg.2186) or (peg.536).
- 14-methyl-3-hydroxy-hexa-decanoyl-ACP <-> H2O + 14-methyl-trans-hexa-dec-2-enoyl-ACP in the cytosol. 14-methyl-3-hydroxy-hexa-decanoyl-ACP hydro-lyase (EC 4.2.1.0), encoded by peg.1415.
- NADH + H+ + 14-methyl-trans-hexa-dec-2-enoyl-ACP -> NAD + 14-methyl-hexa-decanoyl-ACP in the cytosol. 14-methyl-trans-hexa-dec-2-enoyl-ACP:NAD+ oxidoreductase (A-specific) (EC 1.3.1.0), encoded by peg.1172.
- NADPH + H+ + 14-methyl-trans-hexa-dec-2-enoyl-ACP -> NADP + 14-methyl-hexa-decanoyl-ACP in the cytosol. 14-methyl-trans-hexa-dec-2-enoyl-ACP:NADP+ oxidoreductase (A-specific) (EC 1.3.1.0), encoded by peg.3745.
- NADH + H+ + 12-methyl-trans-tetra-dec-2-enoyl-ACP -> NAD + 12-methyl-tetra-decanoyl-ACP in the cytosol. 12-methyl-trans-tetra-dec-2-enoyl-ACP:NAD+ oxidoreductase (A-specific) (EC 1.3.1.0), encoded by peg.1172.
- NADH + H+ + 10-methyl-trans-dodec-2-enoyl-ACP -> NAD + 10-methyl-dodecanoyl-ACP in the cytosol. 10-methyl-trans-dodec-2-enoyl-ACP:NAD+ oxidoreductase (A-specific) (EC 1.3.1.0), encoded by peg.1172.
- NADH + H+ + 8-methyl-trans-dec-2-enoyl-ACP -> NAD + 8-methyl-decanoyl-ACP in the cytosol. 8-methyl-trans-dec-2-enoyl-ACP:NAD+ oxidoreductase (A-specific) (EC 1.3.1.0), encoded by peg.1172.
- NADPH + H+ + 6-methyl-trans-oct-2-enoyl-ACP -> NADP + 6-methyl-octanoyl-ACP in the cytosol. 6-methyl-trans-oct-2-enoyl-ACP:NADP+ oxidoreductase (A-specific) (EC 1.3.1.0), encoded by peg.3745.
- NADH + H+ + 4-methyl-trans-hex-2-enoyl-ACP -> NAD + 4-methyl-hexanoyl-ACP in the cytosol. 4-methyl-trans-hex-2-enoyl-ACP:NAD+ oxidoreductase (A-specific) (EC 1.3.1.0), encoded by peg.1172.
- Palmitoyl-CoA + 1-hexadecanoyl-sn-glycerol 3-phosphate -> CoA + 1,2-dihexadecanoyl-sn-glycerol 3-phosphate in the cytosol. palmitoyl-1-acylglycerol-3-phosphate O-acyltransferase (EC 2.3.1.51), encoded by peg.680.
- ATP + 1,2-Diacyl-sn-glycerol dihexadecanoyl <-> ADP + 1,2-dihexadecanoyl-sn-glycerol 3-phosphate in the cytosol. diacylglycerol kinase (n-C16:0) (EC 2.7.1.107), encoded by peg.2085.
- CTP + 1,2-dihexadecanoyl-sn-glycerol 3-phosphate <-> PPi + CDP-1,2-dihexadecanoylglycerol in the cytosol. CDP-diacylglycerol synthetase (n-C16:0) (EC 2.7.7.41), encoded by peg.1409.
- L-Serine + CDP-1,2-dihexadecanoylglycerol -> CMP + H+ + phosphatidylserine dihexadecanoyl in the cytosol. Phosphatidylserine syntase (n-C16:0) (EC 2.7.8.8), encoded by peg.2073.
- 2 H+ + phosphatidylserine dihexadecanoyl <-> CO2 + phosphatidylethanolamine dihexadecanoyl in the cytosol. Phosphatidylserine decarboxylase (n-C16:0) (EC 4.1.1.65), encoded by peg.2074.
- Palmitoyl-ACP + 1-hexadecanoyl-sn-glycerol 3-phosphate -> ACP + 1,2-dihexadecanoyl-sn-glycerol 3-phosphate in the cytosol. 1-hexadecanoyl-sn-glycerol 3-phosphate O-acyltransferase (n-C16:0) (EC 2.3.1.51), encoded by peg.680.
- Myristoyl-ACP + 1-tetradecanoyl-sn-glycerol 3-phosphate -> ACP + 1,2-ditetradecanoyl-sn-glycerol 3-phosphate in the cytosol. 1-tetradecanoyl-sn-glycerol 3-phosphate O-acyltransferase (n-C14:0) (EC 2.3.1.51), encoded by peg.680.
- NADPH + H+ + 5-methyl-3-oxo-hexanoyl-ACP <-> NADP + 5-methyl-3-hydroxy-hexanoyl-ACP in the cytosol. 5-methyl-3-oxo-hexanoyl-ACP:NADP+ oxidoreductase (EC 1.1.1.0), encoded by (peg.1052) or (peg.2186) or (peg.536).
- 5-methyl-3-hydroxy-hexanoyl-ACP <-> H2O + 5-methyl-trans-hex-2-enoyl-ACP in the cytosol. 5-methyl-3-hydroxy-hexanoyl-ACP hydro-lyase (EC 4.2.1.0), encoded by peg.1415.
- NADPH + H+ + 5-methyl-trans-hex-2-enoyl-ACP -> NADP + 5-methyl-hexanoyl-ACP in the cytosol. 5-methyl-trans-hex-2-enoyl-ACP:NADP+ oxidoreductase (A-specific) (EC 1.3.1.0), encoded by peg.3745.
- H+ + Malonyl-acyl-carrierprotein- + 5-methyl-hexanoyl-ACP -> CO2 + ACP + 7-methyl-3-oxo-octanoyl-ACP in the cytosol. 5-methyl-hexanoyl-ACP:malonyl-[acyl-carrier-protein] C-acyltransferase (decarboxylating) (EC 2.3.1.0), encoded by peg.1050 and peg.1054.
- NADPH + H+ + 7-methyl-3-oxo-octanoyl-ACP <-> NADP + 7-methyl-3-hydroxy-octanoyl-ACP in the cytosol. 7-methyl-3-oxo-octanoyl-ACP:NADP+ oxidoreductase (EC 1.1.1.0), encoded by (peg.1052) or (peg.2186) or (peg.536).
- 7-methyl-3-hydroxy-octanoyl-ACP <-> H2O + 7-methyl-trans-oct-2-enoyl-ACP in the cytosol. 7-methyl-3-hydroxy-octanoyl-ACP hydro-lyase (EC 4.2.1.0), encoded by peg.1415.
- NADPH + H+ + 7-methyl-trans-oct-2-enoyl-ACP -> NADP + 7-methyl-octanoyl-ACP in the cytosol. 7-methyl-trans-oct-2-enoyl-ACP:NADP+ oxidoreductase (A-specific) (EC 1.3.1.0), encoded by peg.3745.
- H+ + Malonyl-acyl-carrierprotein- + 7-methyl-octanoyl-ACP -> CO2 + ACP + 9-methyl-3-oxo-decanoyl-ACP in the cytosol. 7-methyl-octanoyl-ACP:malonyl-[acyl-carrier-protein] C-acyltransferase (decarboxylating) (EC 2.3.1.0), encoded by peg.1050 and peg.1054.
- NADPH + H+ + 9-methyl-3-oxo-decanoyl-ACP <-> NADP + 9-methyl-3-hydroxy-decanoyl-ACP in the cytosol. 9-methyl-3-oxo-decanoyl-ACP:NADP+ oxidoreductase (EC 1.1.1.0), encoded by (peg.1052) or (peg.2186) or (peg.536).
- 9-methyl-3-hydroxy-decanoyl-ACP <-> H2O + 9-methyl-trans-dec-2-enoyl-ACP in the cytosol. 9-methyl-3-hydroxy-decanoyl-ACP hydro-lyase (EC 4.2.1.0), encoded by peg.1415.
- NADH + H+ + 9-methyl-trans-dec-2-enoyl-ACP -> NAD + 9-methyl-decanoyl-ACP in the cytosol. 9-methyl-trans-dec-2-enoyl-ACP:NAD+ oxidoreductase (A-specific) (EC 1.3.1.0), encoded by peg.1172.
- H+ + Malonyl-acyl-carrierprotein- + 9-methyl-decanoyl-ACP -> CO2 + ACP + 11-methyl-3-oxo-dodecanoyl-ACP in the cytosol. 9-methyl-decanoyl-ACP:malonyl-[acyl-carrier-protein] C-acyltransferase (decarboxylating) (EC 2.3.1.0), encoded by peg.1050 and peg.1054.
- NADPH + H+ + 11-methyl-3-oxo-dodecanoyl-ACP <-> NADP + 11-methyl-3-hydroxy-dodecanoyl-ACP in the cytosol. 11-methyl-3-oxo-dodecanoyl-ACP:NADP+ oxidoreductase (EC 1.1.1.0), encoded by (peg.1052) or (peg.2186) or (peg.536).
- 11-methyl-3-hydroxy-dodecanoyl-ACP <-> H2O + 11-methyl-trans-dodec-2-enoyl-ACP in the cytosol. 11-methyl-3-hydroxy-dodecanoyl-ACP hydro-lyase (EC 4.2.1.0), encoded by peg.1415.